Gut microbiome atlas model msp_0230: Aminobenzoate degradation
Organism: Alistipes inops == Tidjanibacter massiliensis (metagenomic species pangenome msp_0230)
6 reactions.
The model file names no subsystems; reactions are grouped by the subsystem or pathway that their identifiers have in BiGG, VMH, KEGG or MetaCyc, so a group may be only a fragment of its pathway.

1. 4-Hydroxybenzoate carboxy-lyase (rxn00921), EC 4.1.1.61
   H+ + 4-Hydroxybenzoate => CO2 + Phenol  (cytosol)

2. 4-Nitrophenyl phosphate phosphohydrolase (rxn02166), EC 3.1.3.1, 3.1.3.2, 3.1.3.41
   H2O + 4-Nitrophenyl phosphate => Phosphate + H+ + PNP  (cytosol)

3. anthranilyl-CoA,NADH:oxygen oxidoreductase (de-aromatizing) (rxn02808), EC 1.14.13.40
   2 NADH + O2 + 2 H+ + Anthranilyl-CoA => H2O + 2 NAD + 2-Amino-5-oxo-cyclohex-1-enecarboxy-CoA  (cytosol)

4. anthranilyl-CoA,NADH:oxygen oxidoreductase (de-aromatizing) (rxn02809), EC 1.14.13.40
   2 NADPH + O2 + 2 H+ + Anthranilyl-CoA => H2O + 2 NADP + 2-Amino-5-oxo-cyclohex-1-enecarboxy-CoA  (cytosol)

5. Acylamide aminohydrolase (rxn03869), EC 3.5.1.4
   H2O + Benzamide => NH3 + Benzoate  (cytosol)

6. Nitrile aminohydrolase (rxn03870), EC 3.5.5.1
   2 H2O + Cyanobenzene <=> NH3 + Benzoate  (cytosol)